Selaginella_moellendorffii_SEED_model (dengxiao01/model_contorl): Alanine, aspartate and glutamate metabolism
Organism: Selaginella moellendorffii
21 reactions and 25 genes.
The model file names no subsystems; reactions are grouped by the subsystem or pathway that their identifiers have in BiGG, VMH, KEGG or MetaCyc, so a group may be only a fragment of its pathway.

1. L-Alanine:2-oxoglutarate aminotransferase (rxn00191_m0), EC 2.6.1.2
   2-Oxoglutarate + L-Alanine <-> Pyruvate + L-Glutamate  (mitochondria_0)
   Genes: 145611 or 91640

2. L-Alanine:glyoxylate aminotransferase (rxn00272_m0), EC 2.6.1.44
   L-Alanine + Glyoxalate <-> Pyruvate + Glycine  (mitochondria_0)
   Genes: 267279 or 145611 or 143081 or 228964

3. L-Glutamate:ammonia ligase (ADP-forming) (rxn00187_m0), EC 6.3.1.2
   ATP + NH3 + L-Glutamate -> ADP + Phosphate + L-Glutamine + H+  (mitochondria_0)
   Genes: 82032 or 270944

4. L-Aspartate:2-oxoglutarate aminotransferase (rxn00260_m0), EC 2.6.1.1
   2-Oxoglutarate + L-Aspartate <-> L-Glutamate + Oxaloacetate  (mitochondria_0)
   Genes: 184818 or 143343 or 173087 or 403682

5. 1 pyrroline 5 carboxylate dehydrogenase m0 (rxn20649_m0), EC 1.5.1.12
   2 H2O + NAD + 1-Pyrroline-5-carboxylate <-> NADH + L-Glutamate + H+  (mitochondria_0)
   Genes: 90262

6. L-Alanine:2-oxoglutarate aminotransferase (rxn00191_x0), EC 2.6.1.2
   2-Oxoglutarate + L-Alanine <-> Pyruvate + L-Glutamate  (peroxisome_0)
   Genes: 145611 or 91640

7. L-Alanine:glyoxylate aminotransferase (rxn00272_x0), EC 2.6.1.44
   L-Alanine + Glyoxalate <-> Pyruvate + Glycine  (peroxisome_0)
   Genes: 267279 or 145611 or 143081 or 228964

8. L-Aspartate:2-oxoglutarate aminotransferase (rxn00260_x0), EC 2.6.1.1
   2-Oxoglutarate + L-Aspartate <-> L-Glutamate + Oxaloacetate  (peroxisome_0)
   Genes: 184818 or 143343 or 173087 or 403682

9. L-Alanine:glyoxylate aminotransferase (rxn00272_d0), EC 2.6.1.44
   L-Alanine + Glyoxalate <-> Pyruvate + Glycine  (stroma_0)
   Genes: 267279 or 145611 or 143081 or 228964

10. L-Alanine:2-oxoglutarate aminotransferase (rxn00191_d0), EC 2.6.1.2
   2-Oxoglutarate + L-Alanine <-> Pyruvate + L-Glutamate  (stroma_0)
   Genes: 145611 or 91640

11. L-glutamate:NAD+ oxidoreductase (transaminating) (rxn00069_d0), EC 1.4.1.14
   NAD + 2 L-Glutamate <-> NADH + 2-Oxoglutarate + L-Glutamine + H+  (stroma_0)
   Genes: 158084 or 446658 or 125257 or 439142

12. L-Aspartate:2-oxoglutarate aminotransferase (rxn00260_d0), EC 2.6.1.1
   2-Oxoglutarate + L-Aspartate <-> L-Glutamate + Oxaloacetate  (stroma_0)
   Genes: 184818 or 143343 or 173087 or 403682

13. L-Glutamate:ammonia ligase (ADP-forming) (rxn00187_d0), EC 6.3.1.2
   ATP + NH3 + L-Glutamate -> ADP + Phosphate + L-Glutamine + H+  (stroma_0)
   Genes: 82032 or 270944

14. L-Citrulline:L-aspartate ligase (AMP-forming) (rxn01434_d0), EC 6.3.4.5
   ATP + L-Aspartate + Citrulline -> PPi + AMP + 2 H+ + L-Argininosuccinate  (stroma_0)
   Genes: 405683 or 82070

15. 2 Nomega L argininosuccinate arginine lyase fumarate forming d0 (rxn00802_d0), EC 4.3.2.1
   L-Argininosuccinate <-> L-Arginine + Fumarate  (stroma_0)
   Genes: 232328

16. L-Glutamate:NADP+ oxidoreductase (deaminating) (rxn00184_c0), EC 1.4.1.3, 1.4.1.4
   H2O + NADP + L-Glutamate <-> NADPH + NH3 + 2-Oxoglutarate + H+  (cytosol_0)
   Genes: 151019 or 267064 or 90033

17. L-Alanine:2-oxoglutarate aminotransferase (rxn00191_c0), EC 2.6.1.2
   2-Oxoglutarate + L-Alanine <-> Pyruvate + L-Glutamate  (cytosol_0)
   Genes: 145611 or 91640

18. L-Glutamate:ammonia ligase (ADP-forming) (rxn00187_c0), EC 6.3.1.2
   ATP + NH3 + L-Glutamate -> ADP + Phosphate + L-Glutamine + H+  (cytosol_0)
   Genes: 82032 or 270944

19. L-Glutamine amidohydrolase (rxn00189_c0), EC 3.5.1.2, 3.5.1.38, 6.3.5.4
   H2O + L-Glutamine -> NH3 + L-Glutamate  (cytosol_0)
   Genes: 166255 or 267968

20. L-Aspartate:2-oxoglutarate aminotransferase (rxn00260_c0), EC 2.6.1.1
   2-Oxoglutarate + L-Aspartate <-> L-Glutamate + Oxaloacetate  (cytosol_0)
   Genes: 184818 or 143343 or 173087 or 403682

21. L-aspartate:L-glutamine amido-ligase (AMP-forming) (rxn00416_c0), EC 6.3.5.4
   H2O + ATP + L-Aspartate + L-Glutamine -> PPi + AMP + L-Glutamate + 2 H+ + L-Asparagine  (cytosol_0)
   Genes: 81509